Monobactam biosynthesis - Bacillus sp. 1NLA3E
KEGG pathway baci00261
Organism: Bacillus sp. 1NLA3E (Prokaryotes > Bacteria > Bacilli > Bacillus)
Genes are placed on KEGG's reference pathway by orthology. The organism may not use every step.
Class: Metabolism > Biosynthesis of other secondary metabolites

Reactions
L-Aspartate => 4-Phospho-L-aspartate. ATP + L-Aspartate <=> ADP + 4-Phospho-L-aspartate (R00480, EC 2.7.2.4). Catalysed by aspartate kinase: B1NLA3E_06705, B1NLA3E_10285, B1NLA3E_16955.
Sulfate => Adenylyl sulfate. ATP + Sulfate <=> Diphosphate + Adenylyl sulfate (R00529, EC 2.7.7.4). Catalysed by sulfate adenylyltransferase: sat (B1NLA3E_03520), sat (B1NLA3E_07915).
Pyruvate + L-Aspartate 4-semialdehyde => (2S,4S)-4-Hydroxy-2,3,4,5-tetrahydrodipicolinate. L-Aspartate 4-semialdehyde + Pyruvate <=> (2S,4S)-4-Hydroxy-2,3,4,5-tetrahydrodipicolinate + H2O (R10147, EC 4.3.3.7). Catalysed by 4-hydroxy-tetrahydrodipicolinate synthase: B1NLA3E_06710, B1NLA3E_11855.
(2S,4S)-4-Hydroxy-2,3,4,5-tetrahydrodipicolinate => 2,3,4,5-Tetrahydrodipicolinate. 2,3,4,5-Tetrahydrodipicolinate + NAD+ + H2O <=> (2S,4S)-4-Hydroxy-2,3,4,5-tetrahydrodipicolinate + NADH + H+ (R04198, EC 1.17.1.8). Catalysed by 4-hydroxy-tetrahydrodipicolinate reductase: B1NLA3E_14705.
(2S,4S)-4-Hydroxy-2,3,4,5-tetrahydrodipicolinate => 2,3,4,5-Tetrahydrodipicolinate. 2,3,4,5-Tetrahydrodipicolinate + NADP+ + H2O <=> (2S,4S)-4-Hydroxy-2,3,4,5-tetrahydrodipicolinate + NADPH + H+ (R04199, EC 1.17.1.8). Catalysed by 4-hydroxy-tetrahydrodipicolinate reductase: B1NLA3E_14705.

Other genes on the map
B1NLA3E_06700: aspartate-semialdehyde dehydrogenase [K00133; EC 1.2.1.11]
